One subsystem of Opt224308_1_SEED_model (taylor-oconnell/gapfilling_metabolic_networks), a genome-scale metabolic model of Bacillus subtilis subsp. subtilis str. 168: 13 reactions and 10 genes.
The model file names no subsystems; reactions are grouped by the subsystem or pathway that their identifiers have in BiGG, VMH, KEGG or MetaCyc, so a group may be only a fragment of its pathway.

- 2-C-methyl-D-erythritol4-phosphate + CTP ⇌ 4--cytidine5-diphospho-2-C-methyl-D-erythritol + PPi in the cytosol. CTP: 2-C-Methyl-D-erythritol 4-phosphate cytidylyltransferase (EC 2.7.7.60), encoded by 0000000.0.peg.90.
- 4--cytidine5-diphospho-2-C-methyl-D-erythritol + ATP ⇌ 2-phospho-4--cytidine5-diphospho-2-C-methyl-D-erythritol + ADP in the cytosol. ATP: 4-(Cytidine 5'-diphospho)-2-C-methyl-D-erythritol (EC 2.7.1.148), encoded by 0000000.0.peg.46.
- 2-phospho-4--cytidine5-diphospho-2-C-methyl-D-erythritol ⇌ 2-C-methyl-D-erythritol2-4-cyclodiphosphate + CMP in the cytosol. 2-Phospho-4-(cytidine 5'-diphospho)-2-C-methyl-D-erythritol (EC 4.6.1.12), encoded by 0000000.0.peg.91.
- NADP + 2-C-methyl-D-erythritol4-phosphate ⇌ H+ + 1-deoxy-D-xylulose5-phosphate + NADPH in the cytosol. 1-Deoxy-D-xylulose-5-phosphate isomeroreductase (EC 1.1.1.267), encoded by 0000000.0.peg.1658.
- H+ + 1-Hydroxy-2-methyl-2-butenyl 4-diphosphate + NADPH → NADP + H2O + DMAPP in the cytosol. dimethyallyl diphosphate:NADP+ oxidoreductase (EC 1.17.1.2), encoded by 0000000.0.peg.2520.
- Isopentenyldiphosphate + DMAPP → PPi + Geranyldiphosphate in the cytosol. Dimethylallyl-diphosphate:isopentenyl-diphosphate (EC 2.5.1.1), encoded by 0000000.0.peg.2432.
- Isopentenyldiphosphate + Geranyldiphosphate → PPi + Farnesyldiphosphate in the cytosol. Geranyl-diphosphate:isopentenyl-diphosphate geranyltrans-transferase (EC 2.5.1.1), encoded by 0000000.0.peg.2432.
- Isopentenyldiphosphate + Farnesyldiphosphate → Geranylgeranyl diphosphate + PPi in the cytosol. trans,trans-Farnesyl-diphosphate:isopentenyl-diphosphate (EC 2.5.1.29), encoded by 0000000.0.peg.2278 and 0000000.0.peg.2280.
- Isopentenyldiphosphate ⇌ DMAPP in the cytosol. Isopentenyl-diphosphate delta3-delta2-isomerase (EC 5.3.3.2), encoded by 0000000.0.peg.2291.
- H+ + 1-Hydroxy-2-methyl-2-butenyl 4-diphosphate + NADPH → Isopentenyldiphosphate + NADP + H2O in the cytosol. isopentenyl-diphosphate:NAD(P)+ oxidoreductase (EC 1.17.1.2), encoded by 0000000.0.peg.2520.
- 7 Isopentenyldiphosphate + trans,trans,cis-Geranylgeranyl diphosphate → Bactoprenyl diphosphate + 7 PPi in the cytosol. di-trans,poly-cis-Decaprenyl-diphosphate:isopentenyl-diphosphate (EC 2.5.1.31), encoded by 0000000.0.peg.1656.
- H+ + NADH + 1-Hydroxy-2-methyl-2-butenyl 4-diphosphate → H2O + NAD + DMAPP in the cytosol. 1-hydroxy-2-methyl-2-(E)-butenyl 4-diphosphate reductase (dmpp) (EC 1.17.1.2), encoded by 0000000.0.peg.2520.
- H+ + NADH + 1-Hydroxy-2-methyl-2-butenyl 4-diphosphate → Isopentenyldiphosphate + H2O + NAD in the cytosol. 1-hydroxy-2-methyl-2-(E)-butenyl 4-diphosphate reductase (ipdp) (EC 1.17.1.2), encoded by 0000000.0.peg.2520.

Genes: 0000000.0.peg.90, 0000000.0.peg.1658, 0000000.0.peg.2432, 0000000.0.peg.2520, 0000000.0.peg.1656, 0000000.0.peg.46, 0000000.0.peg.2278, 0000000.0.peg.2280, 0000000.0.peg.91, 0000000.0.peg.2291

Subsystem: Terpenoid backbone biosynthesis